One subsystem of Acinetobacter_sp._ADP1_SEED_model (yw595/SEED), a genome-scale metabolic model of Acinetobacter baylyi ADP1: 3 reactions and 6 genes.
The model file names no subsystems; reactions are grouped by the subsystem or pathway that their identifiers have in BiGG, VMH, KEGG or MetaCyc, so a group may be only a fragment of its pathway.

reaction | equation | compartment | EC | gene rule | PMID
2-aceto-2-hydroxybutanoate synthase | Pyruvate + H+ + 2-Oxobutyrate -> CO2 + 2-Aceto-2-hydroxybutanoate | cytosol | 4.1.3.18 | (peg.1050) or (peg.2811 and peg.2810) | -
(R)-2,3-Dihydroxy-3-methylpentanoate hydro-lyase | 2,3-Dihydroxy-3-methylvalerate <-> H2O + 3MOP | cytosol | 4.2.1.9 | (peg.3282) or (peg.391) | -
3-Carboxy-3-hydroxy-4-methylpentanoate 3-methyl-2-oxobutanoate-lyase | CoA + H+ + 2-Isopropylmalate <-> H2O + Acetyl-CoA + 3-Methyl-2-oxobutanoate | cytosol | 4.1.3.12 | peg.1293 | -

Subsystem: Valine, leucine and isoleucine biosynthesis